Terpenoid backbone biosynthesis in an organism or community that the file does not name
Subsystem of SRR9206304.asm1 (Gibbons-Lab/2021_microbiome_course_data), a genome-scale metabolic model of an organism or community that the file does not name. It holds 3 reactions and 3 genes.
The model file names no subsystems; reactions are grouped by the subsystem or pathway that their identifiers have in BiGG, VMH, KEGG or MetaCyc, so a group may be only a fragment of its pathway.

1. Geranylgeranyltranstransferase (GGTT), EC 2.5.1.81
   Geranylgeranyl diphosphate + Isopentenyl diphosphate => All trans Pentaprenyl diphosphate + Diphosphate  (cytosol)
   Genes: k141_111_40 or k141_204_52

2. Trans pentaprenyltranstransferase (PPTT), EC 2.5.1.-
   Isopentenyl diphosphate + All trans Pentaprenyl diphosphate => All trans Hexaprenyl diphosphate + Diphosphate  (cytosol)
   Genes: k141_111_40

3. 2C-methyl-D-erythritol 2,4 cyclodiphosphate dehydratase (MECDPDH_syn)
   2-C-methyl-D-erythritol 2,4-cyclodiphosphate + NADPH => 1-hydroxy-2-methyl-2-(E)-butenyl 4-diphosphate + H2O + NADP+  (cytosol)
   Genes: k141_57_42